Pathway: Metabolic pathways - Mustela nigripes (black-footed ferret) (part 11 of 15)
KEGG pathway mnp01100
Organism: Mustela nigripes (black-footed ferret) (Eukaryotes > Animals > Mammals > Carnivora)
Derived from the reference map by orthology, which does not show that the pathway is active here.

Further reactions:
* Estrone <=> Estradiol-17beta. Estradiol-17beta + NAD+ <=> Estrone + NADH + H+ (R02352, EC 1.1.1.51, 1.1.1.62). Catalysed by 17beta-estradiol 17-dehydrogenase: HSD17B1 (132004455); aldo-keto reductase family 1 member C3: 132020017; 17beta-estradiol 17-dehydrogenase / very-long-chain 3-oxoacyl-CoA reductase: 132008188, 132008350; 17beta-estradiol 17-dehydrogenase / 3alpha(17beta)-hydroxysteroid dehydrogenase (NAD+): HSD17B2; 17beta-estradiol 17-dehydrogenase / all-trans-retinol dehydrogenase (NAD+) / 3alpha(17beta)-hydroxysteroid dehydrogenase (NAD+): HSD17B6; 17beta-estradiol 17-dehydrogenase / 3alpha(17beta)-hydroxysteroid dehydrogenase (NAD+) / 3-oxoacyl-[acyl-carrier protein] reductase alpha subunit: HSD17B8; 17beta-estradiol 17-dehydrogenase / 3beta-hydroxysteroid 3-dehydrogenase: HSD17B7.
* Estradiol-17beta <=> 19-Oxotestosterone. 19-Oxotestosterone + Oxygen + [Reduced NADPH---hemoprotein reductase] <=> Estradiol-17beta + Formate + [Oxidized NADPH---hemoprotein reductase] + H2O (R03087, EC 1.14.14.14). Catalysed by aromatase: 131998732.
* 19-Oxotestosterone <=> 19-Hydroxytestosterone. 19-Hydroxytestosterone + [Reduced NADPH---hemoprotein reductase] + Oxygen <=> 19-Oxotestosterone + [Oxidized NADPH---hemoprotein reductase] + 2 H2O (R04761, EC 1.14.14.14). Catalysed by aromatase: 131998732.
* 19-Hydroxytestosterone <=> Testosterone. Testosterone + [Reduced NADPH---hemoprotein reductase] + Oxygen <=> 19-Hydroxytestosterone + [Oxidized NADPH---hemoprotein reductase] + H2O (R02501, EC 1.14.14.14). Catalysed by aromatase: 131998732.
* Testosterone <=> Androstenediol. Testosterone + H+ + NADH <=> Androstenediol + NAD+ (R02499, EC 1.1.1.145, 5.3.3.1). Catalysed by 3beta-hydroxy-Delta5-steroid dehydrogenase / steroid Delta-isomerase: 132000700.
* Androstenediol <=> Dehydroepiandrosterone. Androstenediol + NAD+ <=> Dehydroepiandrosterone + NADH + H+ (R03406, EC 1.1.1.51). Catalysed by aldo-keto reductase family 1 member C3: 132020017.
* Androstenediol <=> Dehydroepiandrosterone. Androstenediol + NADP+ <=> Dehydroepiandrosterone + NADPH + H+ (R03407, EC 1.1.1.51). Catalysed by aldo-keto reductase family 1 member C3: 132020017.
* Estradiol-17beta <=> Estriol. Estradiol-17beta + H+ + Oxygen + NADPH <=> Estriol + NADP+ + H2O (R03089, EC 1.14.14.1). Catalysed by cytochrome P450 family 1 subfamily A1: 131999167.
* Estriol <=> 16alpha-Hydroxyestrone. Estriol + NAD+ <=> 16alpha-Hydroxyestrone + NADH + H+ (R04681, EC 1.1.1.62). Catalysed by 17beta-estradiol 17-dehydrogenase: HSD17B1; 17beta-estradiol 17-dehydrogenase / very-long-chain 3-oxoacyl-CoA reductase: 132008188, 132008350; 17beta-estradiol 17-dehydrogenase / 3alpha(17beta)-hydroxysteroid dehydrogenase (NAD+): HSD17B2; 17beta-estradiol 17-dehydrogenase / all-trans-retinol dehydrogenase (NAD+) / 3alpha(17beta)-hydroxysteroid dehydrogenase (NAD+): HSD17B6; 17beta-estradiol 17-dehydrogenase / 3alpha(17beta)-hydroxysteroid dehydrogenase (NAD+) / 3-oxoacyl-[acyl-carrier protein] reductase alpha subunit: HSD17B8; 17beta-estradiol 17-dehydrogenase / 3beta-hydroxysteroid 3-dehydrogenase: HSD17B7.
* Estriol <=> 16alpha-Hydroxyestrone. Estriol + NADP+ <=> 16alpha-Hydroxyestrone + NADPH + H+ (R04682, EC 1.1.1.62). Catalysed by 17beta-estradiol 17-dehydrogenase: HSD17B1; 17beta-estradiol 17-dehydrogenase / very-long-chain 3-oxoacyl-CoA reductase: 132008188, 132008350; 17beta-estradiol 17-dehydrogenase / 3alpha(17beta)-hydroxysteroid dehydrogenase (NAD+): HSD17B2; 17beta-estradiol 17-dehydrogenase / all-trans-retinol dehydrogenase (NAD+) / 3alpha(17beta)-hydroxysteroid dehydrogenase (NAD+): HSD17B6; 17beta-estradiol 17-dehydrogenase / 3alpha(17beta)-hydroxysteroid dehydrogenase (NAD+) / 3-oxoacyl-[acyl-carrier protein] reductase alpha subunit: HSD17B8; 17beta-estradiol 17-dehydrogenase / 3beta-hydroxysteroid 3-dehydrogenase: HSD17B7.
* Estrone <=> Estradiol-17beta. Estradiol-17beta + NADP+ <=> Estrone + NADPH + H+ (R02353, EC 1.1.1.51, 1.1.1.62). Catalysed by 17beta-estradiol 17-dehydrogenase: HSD17B1; aldo-keto reductase family 1 member C3: 132020017; 17beta-estradiol 17-dehydrogenase / very-long-chain 3-oxoacyl-CoA reductase: 132008188, 132008350; 17beta-estradiol 17-dehydrogenase / 3alpha(17beta)-hydroxysteroid dehydrogenase (NAD+): HSD17B2; 17beta-estradiol 17-dehydrogenase / all-trans-retinol dehydrogenase (NAD+) / 3alpha(17beta)-hydroxysteroid dehydrogenase (NAD+): HSD17B6; 17beta-estradiol 17-dehydrogenase / 3alpha(17beta)-hydroxysteroid dehydrogenase (NAD+) / 3-oxoacyl-[acyl-carrier protein] reductase alpha subunit: HSD17B8; 17beta-estradiol 17-dehydrogenase / 3beta-hydroxysteroid 3-dehydrogenase: HSD17B7.
* Estrone <=> 16alpha-Hydroxyestrone. Estrone + H+ + Oxygen + NADPH <=> 16alpha-Hydroxyestrone + NADP+ + H2O (R02356, EC 1.14.14.1). Catalysed by cytochrome P450 family 3 subfamily A: 132026519, 132026526, 132027276.
* Thymidine <=> dTMP. ATP + Thymidine <=> ADP + dTMP (R01567, EC 2.7.1.21). Catalysed by thymidine kinase: TK1 (132003755), TK2 (132005014).
* dTMP <=> dTDP. dTDP + H2O <=> dTMP + Orthophosphate (R02092, EC 3.6.1.5). Catalysed by apyrase: ENTPD3, ENTPD1, ENTPD8.
* dTDP <=> dTTP. dTTP + H2O <=> dTDP + Orthophosphate (R02095, EC 3.6.1.5). Catalysed by apyrase: ENTPD3, ENTPD1, ENTPD8.
* dTTP <=> dTMP. dTTP + H2O <=> dTMP + Diphosphate (R11323, EC 3.6.1.9, 3.6.1.-). Catalysed by ectonucleotide pyrophosphatase/phosphodiesterase family member 1/3: ENPP3, ENPP1; putative bifunctional nucleoside triphosphate pyrophosphatase / methyltransferase: ASMTL.
* Thymidine <=> dTMP. dTMP + H2O <=> Thymidine + Orthophosphate (R01569, EC 3.1.3.5, 3.1.3.89). Catalysed by 5'-nucleotidase: NT5C1A, NT5M, NT5C, NT5C2, NT5C1B; 5'-deoxynucleotidase: HDDC2; 5'-nucleotidase: NT5E.
* iGb3-Cer + UDP-N-acetyl-D-galactosamine <=> iGb4-Cer. UDP-N-acetyl-D-galactosamine + iGb3-Cer <=> UDP + iGb4-Cer (R11321, EC 2.4.1.79). Catalysed by galactosylgalactosylglucosylceramide beta-D-acetylgalactosaminyltransferase: B3GALNT1.
* iGb4-Cer + UDP-N-acetyl-D-galactosamine <=> (Gal)2 (GalNAc)2 (Glc)1 (Cer)1. UDP-N-acetyl-D-galactosamine + iGb4-Cer <=> UDP + G02977 (R11322, EC 2.4.1.88). Catalysed by globoside alpha-N-acetylgalactosaminyltransferase: GBGT1 (132024290).
* Thomsen-Friedenreich antigen <=> Sialyl T antigen. CMP-N-acetylneuraminate + Thomsen-Friedenreich antigen <=> CMP + Sialyl T antigen (R05913, EC 2.4.3.4). Catalysed by beta-galactoside alpha-2,3-sialyltransferase (sialyltransferase 4A): ST3GAL1 (132014316); beta-galactoside alpha-2,3-sialyltransferase (sialyltransferase 4B): ST3GAL2 (132006114).
* Sialyl T antigen <=> (Gal)1 (GalNAc)1 (Neu5Ac)2 (Ser/Thr)1. CMP-N-acetylneuraminate + Sialyl T antigen <=> CMP + G00027 (R05914, EC 2.4.3.3, 2.4.3.7). Catalysed by N-acetylgalactosaminide alpha-2,6-sialyltransferase (sialyltransferase 7C): ST6GALNAC3 (132001032); N-acetylgalactosaminide alpha-2,6-sialyltransferase (sialyltransferase 7D): ST6GALNAC4 (132024391); alpha-N-acetylgalactosaminide alpha-2,6-sialyltransferase (sialyltransferase 7A): ST6GALNAC1 (132003150); alpha-N-acetylgalactosaminide alpha-2,6-sialyltransferase (sialyltransferase 7B): ST6GALNAC2 (132004209).
* (GalNAc)1 (GlcNAc)1 (Ser/Thr)1 <=> (Gal)1 (GalNAc)1 (GlcNAc)1 (Ser/Thr)1. UDP-D-galactose + G00031 <=> UDP + G00032 (R07628, EC 2.4.1.-). Catalysed by beta-1,4-galactosyltransferase 5: B4GALT5.
* Biotin <=> Biotinyl-5'-AMP. ATP + Biotin <=> Diphosphate + Biotinyl-5'-AMP (R01074, EC 6.3.4.10, 6.3.4.11, 6.3.4.15, 6.3.4.9). Catalysed by biotin---protein ligase: HLCS (132012389).
* Biotinyl-5'-AMP <=> Holo-[carboxylase]. Biotinyl-5'-AMP + Apo-[carboxylase] <=> AMP + Holo-[carboxylase] (R05145, EC 6.3.4.10, 6.3.4.11, 6.3.4.15, 6.3.4.9). Catalysed by biotin---protein ligase: HLCS.
* HCO3- <=> CO2. HCO3- + H+ <=> CO2 + H2O (R10092, EC 4.2.1.1). Catalysed by carbonic anhydrase: CA12 (131999505), CA6 (132001172), CA14 (132001437), CA5A (132005293), CA7 (132006196), 132006838, 132013180, CA1 (132013181), CA8 (132014037), CA3 (132014130), 132023877, CA9 (132024622); carbonic anhydrase 2: CA2 (132014132); carbonic anhydrase 4: CA4 (132004446).
* Starch <=> alpha-D-Glucose. Starch + H2O <=> D-Glucose + Starch (R01790, EC 3.2.1.3). Catalysed by maltase-glucoamylase: MGAM2, MGAM.
* Starch <=> Dextrin. Starch <=> Dextrin + Maltose (R02112, EC 3.2.1.1). Catalysed by alpha-amylase: 132001214.
* Maltodextrin <=> Maltose. Maltodextrin + H2O <=> Maltose (R11262, EC 3.2.1.1). Catalysed by alpha-amylase: 132001214.
* Maltose <=> D-Glucose. Maltose + H2O <=> 2 D-Glucose (R00028, EC 3.2.1.20). Catalysed by maltase-glucoamylase: MGAM2, MGAM; lysosomal alpha-glucosidase: GAA; neutral alpha-glucosidase C: GANC.
* S-Adenosyl-L-homocysteine <=> S-Adenosyl-L-methionine. S-Adenosyl-L-methionine + Glycine <=> S-Adenosyl-L-homocysteine + Sarcosine (R00367, EC 2.1.1.20). Catalysed by glycine N-methyltransferase: GNMT (132018050).
* 6-Pyruvoyltetrahydropterin <=> 6-Lactoyl-5,6,7,8-tetrahydropterin. 6-Lactoyl-5,6,7,8-tetrahydropterin + NADP+ <=> 6-Pyruvoyltetrahydropterin + NADPH + H+ (R04285, EC 1.1.1.184, 1.1.1.21). Catalysed by aldehyde reductase: AKR1B1; carbonyl reductase 1: CBR1 (132012378), 132012380.
* 6-Lactoyl-5,6,7,8-tetrahydropterin <=> Tetrahydrobiopterin. Tetrahydrobiopterin + NADP+ <=> 6-Lactoyl-5,6,7,8-tetrahydropterin + NADPH + H+ (R01813, EC 1.1.1.153). Catalysed by sepiapterin reductase: SPR.
* Tetrahydrobiopterin <=> Dihydrobiopterin. Dihydrobiopterin + NADH + H+ <=> Tetrahydrobiopterin + NAD+ (R01793, EC 1.5.1.34). Catalysed by dihydropteridine reductase: QDPR (132004856).
* 7,8-Dihydrobiopterin <=> Sepiapterin. 7,8-Dihydrobiopterin + NADP+ <=> Sepiapterin + NADPH + H+ (R02975, EC 1.1.1.153, 1.1.1.184). Catalysed by sepiapterin reductase: SPR; carbonyl reductase 1: CBR1, 132012380.
* Tetrahydrobiopterin <=> Dihydrobiopterin. Dihydrobiopterin + NADPH + H+ <=> Tetrahydrobiopterin + NADP+ (R01794, EC 1.5.1.34). Catalysed by dihydropteridine reductase: QDPR.
* Tetrahydrobiopterin <=> 4a-Hydroxytetrahydrobiopterin. L-Phenylalanine + Tetrahydrobiopterin + Oxygen <=> L-Tyrosine + 4a-Hydroxytetrahydrobiopterin (R07211, EC 1.14.16.1). Catalysed by phenylalanine-4-hydroxylase: PAH.
* 4a-Hydroxytetrahydrobiopterin <=> Dihydrobiopterin. 4a-Hydroxytetrahydrobiopterin <=> Dihydrobiopterin + H2O (R04734, EC 4.2.1.96). Catalysed by 4a-hydroxytetrahydrobiopterin dehydratase: PCBD1 (132016410), PCBD2 (132028531).
* Tetrahydrobiopterin <=> 4a-Hydroxytetrahydrobiopterin. L-Tyrosine + Tetrahydrobiopterin + Oxygen <=> 3,4-Dihydroxy-L-phenylalanine + 4a-Hydroxytetrahydrobiopterin (R07212, EC 1.14.16.2). Catalysed by tyrosine 3-monooxygenase: TH.
* Tetrahydrobiopterin <=> 4a-Hydroxytetrahydrobiopterin. L-Tryptophan + Tetrahydrobiopterin + Oxygen <=> 5-Hydroxy-L-tryptophan + 4a-Hydroxytetrahydrobiopterin (R07213, EC 1.14.16.4). Catalysed by tryptophan 5-monooxygenase: TPH1, TPH2.
* Tetrahydrobiopterin <=> 6-(1'-Hydroxy-2'-oxopropyl)-tetrahydropterin. Tetrahydrobiopterin + NADP+ <=> 6-(1'-Hydroxy-2'-oxopropyl)-tetrahydropterin + NADPH + H+ (R11764, EC 1.1.1.21). Catalysed by aldehyde reductase: AKR1B1.
* 6-(1'-Hydroxy-2'-oxopropyl)-tetrahydropterin <=> 6-Pyruvoyltetrahydropterin. 6-(1'-Hydroxy-2'-oxopropyl)-tetrahydropterin + NADP+ <=> 6-Pyruvoyltetrahydropterin + NADPH + H+ (R11763, EC 1.1.1.153, 1.1.1.213). Catalysed by sepiapterin reductase: SPR; aldo-keto reductase family 1 member C3: 132020017.
* Tetrahydrobiopterin <=> 7,8-Dihydrobiopterin. Tetrahydrobiopterin + NADP+ <=> 7,8-Dihydrobiopterin + NADPH + H+ (R11765, EC 1.5.1.3). Catalysed by dihydrofolate reductase: 132008555, 132008613.
* Naringenin <=> Naringenin 7-O-beta-D-glucoside. Naringenin 7-O-beta-D-glucoside + H2O <=> Naringenin + beta-D-Glucose (R13081, EC 3.2.1.21). Catalysed by beta-glucosidase: 131999978.
* N-Acetylneuraminate <=> N-Acetyl-D-mannosamine. N-Acetylneuraminate <=> N-Acetyl-D-mannosamine + Pyruvate (R01811, EC 4.1.3.3). Catalysed by N-acetylneuraminate lyase: NPL (132026085).
* Tyramine <=> 4-Hydroxyphenylacetaldehyde. Tyramine + H2O + Oxygen <=> 4-Hydroxyphenylacetaldehyde + Ammonia + Hydrogen peroxide (R02382, EC 1.4.3.21, 1.4.3.4). Catalysed by monoamine oxidase: 132006741, MAOB; primary-amine oxidase: 132004033, 132004034, AOC2.
* Very-long-chain acyl-CoA <=> Very-long-chain trans-2,3-dehydroacyl-CoA. Very-long-chain acyl-CoA + NADP+ <=> Very-long-chain trans-2,3-dehydroacyl-CoA + NADPH + H+ (R10828, EC 1.3.1.93). Catalysed by very-long-chain enoyl-CoA reductase: TECR (132011088).
* 1,3-Diaminopropane <=> 3-Aminopropanal. 1,3-Diaminopropane + Oxygen + H2O <=> 3-Aminopropanal + Ammonia + Hydrogen peroxide (R03139, EC 1.4.3.21). Catalysed by primary-amine oxidase: 132004033, 132004034, AOC2.
* (S)-4-Hydroxymandelonitrile <=> Dhurrin. Dhurrin + H2O <=> (S)-4-Hydroxymandelonitrile + beta-D-Glucose (R10035, EC 3.2.1.21). Catalysed by beta-glucosidase: 131999978.
* Sphinganine <=> Sphinganine 1-phosphate. ATP + Sphinganine <=> ADP + Sphinganine 1-phosphate (R02976, EC 2.7.1.91). Catalysed by sphingosine kinase: SPHK1, SPHK2.
* Sphinganine 1-phosphate <=> Ethanolamine phosphate. Sphinganine 1-phosphate <=> Ethanolamine phosphate + Hexadecanal (R02464, EC 4.1.2.27). Catalysed by sphinganine-1-phosphate aldolase: SGPL1.
* Ethanolamine phosphate <=> Acetaldehyde. Ethanolamine phosphate + H2O <=> Acetaldehyde + Ammonia + Orthophosphate (R00748, EC 4.2.3.2). Catalysed by ethanolamine-phosphate phospho-lyase: ETNPPL (132002079).
* Sphinganine <=> Dihydroceramide. Dihydroceramide + H2O <=> Fatty acid + Sphinganine (R06518, EC 3.5.1.23). Catalysed by dihydroceramidase: ACER3 (132024634); acid ceramidase: ASAH1; neutral ceramidase: ASAH2.
* Sphinganine <=> Sphinganine 1-phosphate. Sphinganine 1-phosphate + H2O <=> Sphinganine + Orthophosphate (R06520, EC 3.1.3.4). Catalysed by phospholipid phosphatase: PLPP3, PLPP2, PLPP1; sphingosine-1-phosphate phosphatase 1: SGPP1 (132000019); sphingosine-1-phosphate phosphotase 2: SGPP2 (132013592).
* Phytosphingosine <=> Phytoceramide. Phytoceramide + H2O <=> Fatty acid + Phytosphingosine (R06528, EC 3.5.1.23). Catalysed by acid ceramidase: ASAH1; neutral ceramidase: ASAH2.
* N-Acylsphingosine <=> Ceramide 1-phosphate. ATP + N-Acylsphingosine <=> ADP + Ceramide 1-phosphate (R01495, EC 2.7.1.138). Catalysed by ceramide kinase: CERK (132020225).
* N-Acylsphingosine <=> Sphingosine. Acyl-CoA + Sphingosine <=> CoA + N-Acylsphingosine (R01496, EC 2.3.1.291, 2.3.1.297, 2.3.1.298, 2.3.1.299). Catalysed by sphingoid base N-stearoyltransferase: CERS1; sphingoid base N-palmitoyltransferase: CERS6, CERS5; very-long-chain ceramide synthase: CERS2, CERS4; very-long-chain ceramide synthase / ultra-long-chain ceramide synthase: CERS3.
* Sphingosine <=> Psychosine. UDP-alpha-D-galactose + Sphingosine <=> UDP + Psychosine (R01928, EC 2.4.1.47). Catalysed by ceramide galactosyltransferase: UGT8.
* Sphingosine <=> Sphingosine 1-phosphate. Sphingosine 1-phosphate + H2O <=> Sphingosine + Orthophosphate (R06521, EC 3.1.3.4). Catalysed by phospholipid phosphatase: PLPP3, PLPP2, PLPP1; sphingosine-1-phosphate phosphatase 1: SGPP1; sphingosine-1-phosphate phosphotase 2: SGPP2.
* Sphingosine <=> Psychosine. Psychosine + H2O <=> D-Galactose + Sphingosine (R13179, EC 3.2.1.46). Catalysed by galactosylceramidase: GALC (132000116).
* N-Acylsphingosine <=> Glucosylceramide. Glucosylceramide + H2O <=> D-Glucose + N-Acylsphingosine (R01498, EC 3.2.1.45). Catalysed by glucosylceramidase: GBA1 (132025904); non-lysosomal glucosylceramidase: GBA2 (132024615).
* N-Acylsphingosine <=> Sphingomyelin. Sphingomyelin + H2O <=> N-Acylsphingosine + Choline phosphate (R02541, EC 3.1.4.12). Catalysed by sphingomyelin phosphodiesterase: SMPD1 (132023530); sphingomyelin phosphodiesterase 2: SMPD2 (132018353); sphingomyelin phosphodiesterase 3: SMPD3 (132005898); sphingomyelin phosphodiesterase 4: SMPD4 (132023411); ectonucleotide pyrophosphatase/phosphodiesterase family member 7: ENPP7 (132003579), 132027111.
* N-Acylsphingosine <=> Galactosylceramide. Galactosylceramide + H2O <=> D-Galactose + N-Acylsphingosine (R03617, EC 3.2.1.46). Catalysed by galactosylceramidase: GALC.
* Galactosylceramide <=> GM4. Galactosylceramide + N-Acetylneuraminate <=> GM4 + H2O (R04018, EC 3.2.1.18). Catalysed by sialidase-1: NEU1 (132017817); sialidase-2/3/4: NEU2 (132013653), NEU4 (132013735), NEU3 (132024448).
* Galactosylceramide <=> Sulfatide. Sulfatide + H2O <=> Galactosylceramide + Sulfate (R04856, EC 3.1.6.8). Catalysed by arylsulfatase A: ARSA (132019066).
* N-Acylsphingosine <=> Ceramide 1-phosphate. Ceramide 1-phosphate + H2O <=> N-Acylsphingosine + Orthophosphate (R06522, EC 3.1.3.4). Catalysed by phospholipid phosphatase: PLPP3, PLPP2, PLPP1; sphingosine-1-phosphate phosphatase 1: SGPP1; sphingosine-1-phosphate phosphotase 2: SGPP2.
* N-Acylsphingosine <=> Sphingomyelin. N-Acylsphingosine + Phosphatidylcholine <=> Sphingomyelin + 1,2-Diacyl-sn-glycerol (R08969, EC 2.7.8.27). Catalysed by sphingomyelin synthase / ceramide phosphoethanolamine synthase / phosphatidylethanolamine phospholipase C: SGMS2 (132001975), SGMS1 (132016223).
* S-(Hydroxymethyl)glutathione <=> S-Formylglutathione. S-(Hydroxymethyl)glutathione + NAD+ <=> S-Formylglutathione + NADH + H+ (R06983, EC 1.1.1.284). Catalysed by S-(hydroxymethyl)glutathione dehydrogenase / alcohol dehydrogenase: ADH5.
* S-Formylglutathione <=> Formate. S-Formylglutathione + H2O <=> Formate + Glutathione (R00527, EC 3.1.2.12). Catalysed by S-formylglutathione hydrolase: ESD (132002587).
* (GlcNAc)2 (Man)5 (Asn)1 <=> (GlcNAc)3 (Man)5 (Asn)1. UDP-N-acetyl-D-glucosamine + G00012 <=> UDP + G00013 (R05983, EC 2.4.1.101). Catalysed by alpha-1,3-mannosyl-glycoprotein beta-1,2-N-acetylglucosaminyltransferase: MGAT1 (132027446).
* (GalNAc)2 (GlcA)1 (S)2 <=> DWA-2. G12336 + H2O <=> DWA-2 + N-Acetylgalactosamine 4-sulfate (R07825, EC 3.2.1.35). Catalysed by hyaluronoglucosaminidase: HYAL3, HYAL2, HYAL1, SPAM1, HYAL4, 132016268.
* Molybdoenzyme molybdenum cofactor <=> Thio-molybdenum cofactor. Molybdoenzyme molybdenum cofactor + L-Cysteine + Reduced acceptor + H+ <=> Thio-molybdenum cofactor + L-Alanine + H2O + Acceptor (R11583, EC 2.8.1.9). Catalysed by molybdenum cofactor sulfurtransferase: MOCOS (132023576).
* Dopamine <=> 3,4-Dihydroxyphenylacetaldehyde. Dopamine + H2O + Oxygen <=> 3,4-Dihydroxyphenylacetaldehyde + Ammonia + Hydrogen peroxide (R04300, EC 1.4.3.21, 1.4.3.4). Catalysed by monoamine oxidase: 132006741, MAOB; primary-amine oxidase: 132004033, 132004034, AOC2.
* Dopamine <=> 3-Methoxytyramine. S-Adenosyl-L-methionine + Dopamine <=> S-Adenosyl-L-homocysteine + 3-Methoxytyramine (R04301, EC 2.1.1.6). Catalysed by catechol O-methyltransferase: COMT (132023436), TOMT (132023803).
* 3-Methoxytyramine <=> 3-Methoxy-4-hydroxyphenylacetaldehyde. 3-Methoxytyramine + H2O + Oxygen <=> 3-Methoxy-4-hydroxyphenylacetaldehyde + Hydrogen peroxide + Ammonia (R04890, EC 1.4.3.4). Catalysed by monoamine oxidase: 132006741, MAOB.
* 3-Methoxy-4-hydroxyphenylacetaldehyde <=> Homovanillate. 3-Methoxy-4-hydroxyphenylacetaldehyde + NAD+ + H2O <=> Homovanillate + NADH + H+ (R04888, EC 1.2.1.5). Catalysed by aldehyde dehydrogenase (NAD(P)+): ALDH3A1, 132017273, ALDH3B1, ALDH3B2.
* Homovanillate <=> 3,4-Dihydroxyphenylacetate. S-Adenosyl-L-methionine + 3,4-Dihydroxyphenylacetate <=> S-Adenosyl-L-homocysteine + Homovanillate (R03304, EC 2.1.1.6). Catalysed by catechol O-methyltransferase: COMT, TOMT.
* 3-Methoxy-4-hydroxyphenylacetaldehyde <=> Homovanillate. 3-Methoxy-4-hydroxyphenylacetaldehyde + NADP+ + H2O <=> Homovanillate + NADPH + H+ (R04889, EC 1.2.1.5). Catalysed by aldehyde dehydrogenase (NAD(P)+): ALDH3A1, 132017273, ALDH3B1, ALDH3B2.
* gamma-L-Glutamyl-L-cysteine <=> 5-Oxoproline + L-Cysteine (R02743, EC 4.3.2.9). Catalysed by gamma-glutamylcyclotransferase: GGCT (132015824).
* 5-Oxoproline <=> L-Glutamate. ATP + 5-Oxoproline + 2 H2O <=> ADP + Orthophosphate + L-Glutamate (R00251, EC 3.5.2.9). Catalysed by 5-oxoprolinase (ATP-hydrolysing): OPLAH (132014377).
* Propanoate <=> Propanoyl-CoA. ATP + Propanoate + CoA <=> AMP + Diphosphate + Propanoyl-CoA (R00925, EC 6.2.1.1, 6.2.1.17). Catalysed by acetyl-CoA synthetase: ACSS1, ACSS2; propionyl-CoA synthetase: ACSS3 (132019388).
* D-Tagatose 6-phosphate <=> D-Tagatose 1,6-bisphosphate. D-Tagatose 6-phosphate + ATP <=> D-Tagatose 1,6-bisphosphate + ADP (R03236, EC 2.7.1.11). Catalysed by 6-phosphofructokinase 1: PFKL, PFKM, PFKP.
* D-Tagatose 6-phosphate <=> D-Tagatose 1,6-bisphosphate. CTP + D-Tagatose 6-phosphate <=> CDP + D-Tagatose 1,6-bisphosphate (R03237, EC 2.7.1.11). Catalysed by 6-phosphofructokinase 1: PFKL, PFKM, PFKP.
* D-Tagatose 6-phosphate <=> D-Tagatose 1,6-bisphosphate. UTP + D-Tagatose 6-phosphate <=> UDP + D-Tagatose 1,6-bisphosphate (R03238, EC 2.7.1.11). Catalysed by 6-phosphofructokinase 1: PFKL, PFKM, PFKP.
* D-Tagatose 6-phosphate <=> D-Tagatose 1,6-bisphosphate. ITP + D-Tagatose 6-phosphate <=> IDP + D-Tagatose 1,6-bisphosphate (R03239, EC 2.7.1.11). Catalysed by 6-phosphofructokinase 1: PFKL, PFKM, PFKP.
* D-myo-Inositol 1,4,5-trisphosphate <=> 1D-myo-Inositol 1,4-bisphosphate. D-myo-Inositol 1,4,5-trisphosphate + H2O <=> 1D-myo-Inositol 1,4-bisphosphate + Orthophosphate (R03394, EC 3.1.3.56). Catalysed by inositol polyphosphate 5-phosphatase INPP5A: INPP5A; inositol polyphosphate 5-phosphatase INPP5J/K: INPP5K, INPP5J.
* 1D-myo-Inositol 1,4-bisphosphate <=> myo-Inositol 4-phosphate. 1D-myo-Inositol 1,4-bisphosphate + H2O <=> myo-Inositol 4-phosphate + Orthophosphate (R03393, EC 3.1.3.57). Catalysed by inositol polyphosphate 1-phosphatase: INPP1.
* myo-Inositol 4-phosphate <=> myo-Inositol. myo-Inositol 4-phosphate + H2O <=> myo-Inositol + Orthophosphate (R01186, EC 3.1.3.25). Catalysed by myo-inositol-1(or 4)-monophosphatase: IMPA1, IMPA2.
* D-myo-Inositol 1,4,5-trisphosphate <=> 1D-myo-Inositol 1,3,4,5-tetrakisphosphate. 1D-myo-Inositol 1,3,4,5-tetrakisphosphate + H2O <=> D-myo-Inositol 1,4,5-trisphosphate + Orthophosphate (R03434, EC 3.1.3.62). Catalysed by multiple inositol-polyphosphate phosphatase / 2,3-bisphosphoglycerate 3-phosphatase: MINPP1, 132022444.
* 1D-myo-Inositol 1,3,4,5-tetrakisphosphate <=> 1D-myo-Inositol 1,3,4-trisphosphate. ATP + 1D-myo-Inositol 1,3,4-trisphosphate <=> ADP + 1D-myo-Inositol 1,3,4,5-tetrakisphosphate (R03428, EC 2.7.1.159). Catalysed by inositol-1,3,4-trisphosphate 5/6-kinase / inositol-tetrakisphosphate 1-kinase: ITPK1.
* D-myo-Inositol 1,4,5-trisphosphate <=> 1D-myo-Inositol 1,4,5,6-tetrakisphosphate. ATP + D-myo-Inositol 1,4,5-trisphosphate <=> ADP + 1D-myo-Inositol 1,4,5,6-tetrakisphosphate (R05800, EC 2.7.1.151). Catalysed by inositol-polyphosphate multikinase: IPMK.
* 1D-myo-Inositol 1,4,5,6-tetrakisphosphate <=> 1D-myo-Inositol 1,3,4,5,6-pentakisphosphate. ATP + 1D-myo-Inositol 1,4,5,6-tetrakisphosphate <=> ADP + 1D-myo-Inositol 1,3,4,5,6-pentakisphosphate (R05801, EC 2.7.1.151). Catalysed by inositol-polyphosphate multikinase: IPMK.
* Putrescine <=> 4-Aminobutyraldehyde. Putrescine + Oxygen + H2O <=> 4-Aminobutyraldehyde + Ammonia + Hydrogen peroxide (R01151, EC 1.4.3.22). Catalysed by diamine oxidase: AOC1.
* 4-Aminobutyraldehyde <=> 4-Aminobutanoate. 4-Aminobutyraldehyde + NADP+ + H2O <=> 4-Aminobutanoate + NADPH + H+ (R01986, EC 1.2.1.3). Catalysed by aldehyde dehydrogenase (NAD+): ALDH3A2, ALDH16A1, ALDH2, ALDH1B1; aldehyde dehydrogenase family 9 member A1: ALDH9A1; aldehyde dehydrogenase family 7 member A1: ALDH7A1.
* 4-Aminobutyraldehyde <=> 4-Aminobutanoate. 4-Aminobutyraldehyde + NAD+ + H2O <=> 4-Aminobutanoate + NADH + H+ (R02549, EC 1.2.1.3). Catalysed by aldehyde dehydrogenase (NAD+): ALDH3A2, ALDH16A1, ALDH2, ALDH1B1; aldehyde dehydrogenase family 9 member A1: ALDH9A1; aldehyde dehydrogenase family 7 member A1: ALDH7A1.
* N-Methylputrescine <=> 1-Methylpyrrolinium. N-Methylputrescine + Oxygen + H+ <=> 1-Methylpyrrolinium + Hydrogen peroxide + Ammonia (R04027, EC 1.4.3.21). Catalysed by primary-amine oxidase: 132004033, 132004034, AOC2.
* Putrescine <=> N-Acetylputrescine. Acetyl-CoA + Putrescine <=> CoA + N-Acetylputrescine (R01154, EC 2.3.1.57). Catalysed by diamine N-acetyltransferase: SAT2 (132003354), SAT1 (132006962).
* Spermidine <=> Spermine. S-Adenosylmethioninamine + Spermidine <=> 5'-Methylthioadenosine + Spermine (R02869, EC 2.5.1.22). Catalysed by spermine synthase: SMS (132006892).
* 5-Hydroxy-L-tryptophan <=> 5-Hydroxy-N-formylkynurenine. 5-Hydroxy-L-tryptophan + Oxygen <=> 5-Hydroxy-N-formylkynurenine (R02702, EC 1.13.11.52). Catalysed by indoleamine 2,3-dioxygenase: IDO1, IDO2.
* 5-Hydroxy-N-formylkynurenine <=> 5-Hydroxykynurenine. 5-Hydroxy-N-formylkynurenine + H2O <=> 5-Hydroxykynurenine + Formate (R04911, EC 3.5.1.9). Catalysed by arylformamidase: AFMID.
* L-Noradrenaline <=> 3,4-Dihydroxymandelaldehyde. L-Noradrenaline + H2O + Oxygen <=> 3,4-Dihydroxymandelaldehyde + Ammonia + Hydrogen peroxide (R02532, EC 1.4.3.4). Catalysed by monoamine oxidase: 132006741, MAOB.
* 3,4-Dihydroxymandelaldehyde <=> L-Adrenaline. L-Adrenaline + H2O + Oxygen <=> 3,4-Dihydroxymandelaldehyde + Methylamine + Hydrogen peroxide (R02919, EC 1.4.3.4). Catalysed by monoamine oxidase: 132006741, MAOB.
* L-Adrenaline <=> L-Metanephrine. S-Adenosyl-L-methionine + L-Adrenaline <=> S-Adenosyl-L-homocysteine + L-Metanephrine (R02920, EC 2.1.1.6). Catalysed by catechol O-methyltransferase: COMT, TOMT.
* L-Metanephrine <=> 3-Methoxy-4-hydroxyphenylglycolaldehyde. L-Metanephrine + H2O + Oxygen <=> 3-Methoxy-4-hydroxyphenylglycolaldehyde + Hydrogen peroxide + Methylamine (R04894, EC 1.4.3.4). Catalysed by monoamine oxidase: 132006741, MAOB.
* 3-Methoxy-4-hydroxyphenylglycolaldehyde <=> 3-Methoxy-4-hydroxymandelate. 3-Methoxy-4-hydroxyphenylglycolaldehyde + NAD+ + H2O <=> 3-Methoxy-4-hydroxymandelate + NADH + H+ (R04891, EC 1.2.1.5). Catalysed by aldehyde dehydrogenase (NAD(P)+): ALDH3A1, 132017273, ALDH3B1, ALDH3B2.
* 3-Methoxy-4-hydroxyphenylglycolaldehyde <=> 3-Methoxy-4-hydroxymandelate. 3-Methoxy-4-hydroxyphenylglycolaldehyde + NADP+ + H2O <=> 3-Methoxy-4-hydroxymandelate + NADPH + H+ (R04892, EC 1.2.1.5). Catalysed by aldehyde dehydrogenase (NAD(P)+): ALDH3A1, 132017273, ALDH3B1, ALDH3B2.
* 3,4-Dihydroxymandelaldehyde <=> 3,4-Dihydroxyphenylethyleneglycol. 3,4-Dihydroxyphenylethyleneglycol + NAD+ <=> 3,4-Dihydroxymandelaldehyde + NADH + H+ (R04880, EC 1.1.1.1). Catalysed by S-(hydroxymethyl)glutathione dehydrogenase / alcohol dehydrogenase: ADH5; alcohol dehydrogenase 1/7: 132001632; alcohol dehydrogenase 6: ADH6; alcohol dehydrogenase 4: ADH4.
* 3,4-Dihydroxyphenylethyleneglycol <=> 3-Methoxy-4-hydroxyphenylethyleneglycol. S-Adenosyl-L-methionine + 3,4-Dihydroxyphenylethyleneglycol <=> S-Adenosyl-L-homocysteine + 3-Methoxy-4-hydroxyphenylethyleneglycol (R04881, EC 2.1.1.6). Catalysed by catechol O-methyltransferase: COMT, TOMT.
